One subsystem of AGORA2 Staphylococcus epidermidis NIHLM088, a genome-scale metabolic model of Staphylococcus epidermidis NIHLM088, version 2.01: 13 reactions and 15 genes.

reaction | equation | compartment | EC | gene rule | PMID
5aizc decarboxylase | 5-amino-1-(5-phospho-D-ribosyl)imidazole-4-carboxylate + H+ → 5-amino-1-(5-phospho-D-ribosyl)imidazole + CO2 | cytosol | 4.1.1.21 | (HMPREF9994_RS10480 and HMPREF9994_RS10485) or HMPREF9994_RS10485 or HMPREF9994_RS10480 | -
5-Hydroxyisourate amidohydrolase | 5-Hydroxyisourate + H2O ⇌ 5-Hydroxy-2-oxo-4-ureido-2,5-dihydro-1H-imidazole-5-carboxylate + H+ | cytosol | - | HMPREF9994_RS08565 or EQW00_RS08235 [WP_001830129.1] | -
adenosine hydrolase | Adenosine + H2O → Adenine + D-ribose | cytosol | 3.2.2.8 | HMPREF9994_RS10445 | -
Purine-Nucleoside Phosphorylase (Deoxyadenosine) | 2-deoxyadenosine + phosphate ⇌ 2-Deoxy-D-ribose 1-phosphate + Adenine | cytosol | 2.4.2.1 | HMPREF9994_RS02190 or deoD [WP_001829961.1] | -
Purine-Nucleoside Phosphorylase (Deoxyguanosine) | Deoxyguanosine + phosphate ⇌ 2-Deoxy-D-ribose 1-phosphate + Guanine | cytosol | 2.4.2.1, 2.4.2.4 | HMPREF9994_RS02190 or deoD [WP_001829961.1] | -
Purine-Nucleoside Phosphorylase (Deoxyinosine) | Deoxyinosine + phosphate ⇌ 2-Deoxy-D-ribose 1-phosphate + Hypoxanthine | cytosol | 2.4.2.1, 2.4.2.4 | HMPREF9994_RS02190 or deoD [WP_001829961.1] | -
Purine-Nucleoside Phosphorylase (Inosine) | Inosine + phosphate ⇌ Hypoxanthine + alpha-D-Ribose 1-phosphate | cytosol | 2.4.2.1, 2.4.2.15 | HMPREF9994_RS02190 or deoD [WP_001829961.1] | -
Purine nucleoside:orthophosphate ribosyltransferase | Nebularine + phosphate ⇌ Purine + alpha-D-Ribose 1-phosphate | cytosol | - | deoD [WP_001829961.1] | -
Purine-Nucleoside Phosphorylase (Guanosine) | Guanosine + phosphate ⇌ Guanine + alpha-D-Ribose 1-phosphate | cytosol | 2.4.2.1, 2.4.2.15 | HMPREF9994_RS02190 or deoD [WP_001829961.1] | -
Urate-3-ribonucleoside:orthophosphate D-ribosyltransferase | phosphate + Urate-3-ribonucleoside ⇌ alpha-D-Ribose 1-phosphate + Urate | cytosol | - | HMPREF9994_RS02200 or EQW00_RS04025 [WP_002485262.1] | -
Allantoate amidinohydrolase | allantoate + H2O ⇌ (-)-Ureidoglycolate + Urea | cytosol | 3.5.3.4 | hutG [WP_001831441.1] | -
xanthine phosphoribosyltransferase | 5-Phospho-alpha-D-ribose 1-diphosphate + Xanthine → Diphosphate + Xanthosine 5-phosphate | cytosol | 2.4.2.22, 2.4.2.8 | 979200.3.1502.peg | -
Xanthine phosphoribosyltransferase, reversible | Diphosphate + Xanthosine 5-phosphate ⇌ 5-Phospho-alpha-D-ribose 1-diphosphate + Xanthine | cytosol | 2.4.2.22, 2.4.2.8 | (HMPREF9994_RS00495 or hpt [WP_001832216.1]) or (xpt [WP_001829410.1] or HMPREF9994_RS04320) | -

Genes: HMPREF9994_RS10480, HMPREF9994_RS10485, HMPREF9994_RS08565, EQW00_RS08235, HMPREF9994_RS10445, hutG, deoD, HMPREF9994_RS02190, HMPREF9994_RS02200, EQW00_RS04025, 979200.3.1502.peg, HMPREF9994_RS00495, hpt, xpt, HMPREF9994_RS04320

Subsystem: Purine catabolism